CoA synthesis in Enterococcus faecalis T20
Subsystem of AGORA2 Enterococcus faecalis T20, a genome-scale metabolic model of Enterococcus faecalis T20, version 2.01. It holds 9 reactions and 9 genes.

1. acyl-carrier protein synthase (ACPS1), EC 2.7.8.7
   apoprotein + CoA => acyl carrier protein + H+ + adenosine 3,5-bismonophosphate(4-)  (cytosol)
   Genes: WMA_RS06235

2. 2-dehydropantoate 2-reductase (DPR), EC 1.1.1.169
   2-Dehydropantoate + H+ + NADPH => NADP+ + (R)-Pantoate  (cytosol)
   Genes: 1169285.3.1353.peg or 1169285.3.1879.peg

3. Pantothenate Kinase (PNTK), EC 2.7.1.33
   ATP + (R)-Pantothenate => D-4-Phosphopantothenate + ADP + H+  (cytosol)
   Genes: 1169285.3.167_7.peg

4. Phosphopantothenate-Cysteine Ligase (PPNCL3), EC 6.3.2.-, 6.3.2.5
   D-4-Phosphopantothenate + ATP + L-cysteine => N-((R)-4-Phosphopantothenoyl)-L-cysteine + AMP + H+ + Diphosphate  (cytosol)
   Genes: WMA_RS13300

5. Phosphopantothenoylcysteine Decarboxylase (PPCDC), EC 4.1.1.36
   N-((R)-4-Phosphopantothenoyl)-L-cysteine + H+ => CO2 + Pantetheine 4-phosphate  (cytosol)
   Genes: 1169285.3.2032.peg

6. Phosphopantetheine Adenylyltransferase (Ec 2.7.7.3) (PTPAT)
   ATP + H+ + Pantetheine 4-phosphate => Dephospho-CoA + Diphosphate  (cytosol)
   Genes: 1169285.3.1886_15.peg

7. Dephospho Coenzyme A Kinase (DPCOAK), EC 2.7.1.24
   ATP + Dephospho-CoA => ADP + CoA + H+  (cytosol)
   Genes: 1169285.3.671_12.peg

8. ATP:Pantothenate 4-Phosphotransferase (r0578), EC 2.7.1.33
   ATP + pantetheine <=> ADP + H+ + Pantetheine 4-phosphate  (cytosol)
   Genes: 1169285.3.167_7.peg

9. (R)-4-Phosphopantothenate:L-Cysteine Ligase Ec:6.3.2.5 (r0671)
   D-4-Phosphopantothenate + CTP + L-cysteine => N-((R)-4-Phosphopantothenoyl)-L-cysteine + CMP + H+ + Diphosphate  (cytosol)
   Genes: 1169285.3.2031.peg